One subsystem of AGORA2 Lactobacillus curvatus JCM 1096 DSM 20019, a genome-scale metabolic model of Lactobacillus curvatus JCM 1096 DSM 20019, version 2.01: 10 reactions and 5 genes.
Reactions are grouped by the subsystem they have in other AGORA2 strains.

- ATP + Dihydropteroate + L-glutamate → ADP + 7,8-Dihydrofolate + proton + hydrogenphosphate in the cytoplasm. dihydrofolate synthase (EC 6.3.2.12), encoded by FC08_RS05830 and FC08_RS05830. MetaNetX MNXR32670.
- 7,8-Dihydrofolate + Nicotinamide adenine dinucleotide phosphate ⇌ Folate + Nicotinamide adenine dinucleotide phosphate - reduced in the cytoplasm. dihydrofolate reductase (EC 1.5.1.3), encoded by FC08_RS03160. MetaNetX MNXR2269.
- 7,8-Dihydrofolate + proton + Nicotinamide adenine dinucleotide phosphate - reduced ⇌ Nicotinamide adenine dinucleotide phosphate + 5,6,7,8-Tetrahydrofolate in the cytoplasm. Dihydrofolate Reductase (EC 1.5.1.3), encoded by FC08_RS03160. Rhea 15012; KEGG R00939; MetaNetX MNXR97401.
- ATP + L-glutamate + 5,6,7,8-Tetrahydrofolate → ADP + proton + hydrogenphosphate + Tetrahydrofolyl-[Glu](2) in the cytoplasm. TetrahydrofolateL-glutamate gamma-ligase (ADP-forming) (EC 6.3.2.17), encoded by FC08_RS05830 and FC08_RS05830. MetaNetX MNXR82872.
- ATP + Formate + 5,6,7,8-Tetrahydrofolate → 10-Formyltetrahydrofolate + ADP + hydrogenphosphate in the cytoplasm. Formate-Tetrahydrofolate Ligase (EC 6.3.2.17), encoded by FC08_RS08860. MetaNetX MNXR2319.
- 10-Formyltetrahydrofolate + ATP + 4 L-glutamate → 10-formyltetrahydrofolate-[Glu](5) + ADP + 3 Water + proton + hydrogenphosphate in the cytoplasm. Folylpolyglutamate Synthetase (10Fthf) (EC 6.3.2.17), encoded by FC08_RS05830 and FC08_RS05830. MetaNetX MNXR81305.
- Water + 5,10-Methenyltetrahydrofolate ⇌ 10-Formyltetrahydrofolate + proton in the cytoplasm. Methenyltetrahydrofolate Cyclohydrolase (EC 3.5.4.9), encoded by FC08_RS08860 or (FC08_RS00365 and FC08_RS00365). Rhea 23703; KEGG R01655; MetaNetX MNXR101748.
- 5-formyltetrahydrofolate(2-) + ATP → ADP + 5,10-Methenyltetrahydrofolate + hydrogenphosphate in the cytoplasm. 5-Formethyltetrahydrofolate Cyclo-Ligase (EC 6.3.3.2), encoded by FC08_RS00765. Rhea 10491; KEGG R02301; MetaNetX MNXR99668.
- 5,10-Methylenetetrahydrofolate + Nicotinamide adenine dinucleotide phosphate ⇌ 5,10-Methenyltetrahydrofolate + Nicotinamide adenine dinucleotide phosphate - reduced in the cytoplasm. Methylenetetrahydrofolate Dehydrogenase (NADP) (EC 1.5.1.5), encoded by FC08_RS00365 and FC08_RS00365. Rhea 22815; KEGG R01220; MetaNetX MNXR101749.
- 5-Methyltetrahydrofolate + Nicotinamide adenine dinucleotide phosphate ⇌ 2 proton + 5,10-Methylenetetrahydrofolate + Nicotinamide adenine dinucleotide phosphate - reduced in the cytoplasm. methylenetetrahydrofolate reductase NADPH2 (EC 1.5.1.20), no gene assigned. MetaNetX MNXR3645.

Subsystem: Folate metabolism